Pathway: Nicotinate and nicotinamide metabolism - Mycoplasma mycoides subsp. capri LC 95010
KEGG pathway mml00760
Organism: Mycoplasma mycoides subsp. capri LC 95010 (Prokaryotes > Bacteria > Mycoplasmatota > Mycoplasma)
The steps and any description are KEGG's general ones. This genome's genes are matched to them by orthology.
Class: Metabolism > Metabolism of cofactors and vitamins

## Reactions
  Nicotinate D-ribonucleotide <=> Deamino-NAD+. ATP + Nicotinate D-ribonucleotide <=> Diphosphate + Deamino-NAD+ (R03005, EC 2.7.7.18). Catalysed by nicotinate-nucleotide adenylyltransferase: nadD (MLC_4170).
  Deamino-NAD+ => NAD+. ATP + Deamino-NAD+ + Ammonia <=> AMP + Diphosphate + NAD+ (R00189, EC 6.3.1.5). Catalysed by NAD+ synthase: nadE (MLC_4150).
  Nicotinate D-ribonucleotide <=> Nicotinate. Nicotinate D-ribonucleotide + Diphosphate + ADP + Orthophosphate <=> Nicotinate + 5-Phospho-alpha-D-ribose 1-diphosphate + ATP + H2O + H+ (R01724, EC 6.3.4.21). Catalysed by nicotinate phosphoribosyltransferase: pncB (MLC_6450).
  Nicotinate D-ribonucleoside <=> Nicotinate. Nicotinate D-ribonucleoside + Orthophosphate <=> Nicotinate + alpha-D-Ribose 1-phosphate + H+ (R02295, EC 2.4.2.1). Catalysed by purine-nucleoside phosphorylase: pnp (MLC_7580).
  Nicotinamide => Nicotinate. Nicotinamide + H2O <=> Nicotinate + Ammonia (R01268, EC 3.5.1.19). Catalysed by nicotinamidase/pyrazinamidase: pncA (MLC_8920).
  Nicotinamide D-ribonucleotide <=> NAD+. ATP + Nicotinamide D-ribonucleotide <=> Diphosphate + NAD+ (R00137, EC 2.7.7.18). Catalysed by nicotinate-nucleotide adenylyltransferase: nadD.
  NAD+ => NADP+. ATP + NAD+ <=> ADP + NADP+ (R00104, EC 2.7.1.23). Catalysed by NAD+ kinase: MLC_2390.
  Nicotinamide D-ribonucleotide => Nicotinate D-ribonucleotide. Nicotinamide D-ribonucleotide + H2O <=> Nicotinate D-ribonucleotide + Ammonia (R02322, EC 3.5.1.42). Catalysed by nicotinamide-nucleotide amidase: cinA (MLC_3950).
  Nicotinamide-beta-riboside <=> Nicotinamide. Nicotinamide-beta-riboside + Orthophosphate <=> Nicotinamide + alpha-D-Ribose 1-phosphate (R02294, EC 2.4.2.1). Catalysed by purine-nucleoside phosphorylase: pnp.
